KBase model GCF_002222635.1: Thiamine metabolism
Organism: Pseudosulfitobacter pseudonitzschiae
7 reactions and 5 genes.
The model file names no subsystems; reactions are grouped by the subsystem or pathway that their identifiers have in BiGG, VMH, KEGG or MetaCyc, so a group may be only a fragment of its pathway.

reaction | equation | compartment | EC | gene rule | PMID
ATP:4-amino-5-hydroxymethyl-2-methylpyrimidine 5-phosphotransferase | ATP + Toxopyrimidine <-> ADP + H+ + 4-Amino-5-phosphomethyl-2-methylpyrimidine | cytosol | 2.7.1.49 | SULPSESMR1_RS19290 | -
ATP:4-amino-2-methyl-5-phosphomethylpyrimidine phosphotransferase | ATP + H+ + 4-Amino-5-phosphomethyl-2-methylpyrimidine <-> ADP + 4-Amino-2-methyl-5-diphosphomethylpyrimidine | cytosol | 2.7.4.7 | SULPSESMR1_RS19290 | -
2-methyl-4-amino-5-hydroxymethylpyrimidine-diphosphate:4-methyl-5-(2-phosphoethyl)-thiazole 2-methyl-4-aminopyridine-5-methenyltransferase | 4-Methyl-5--2-phosphoethyl-thiazole + 4-Amino-2-methyl-5-diphosphomethylpyrimidine <-> PPi + Thiamine phosphate | cytosol | 2.5.1.3 | SULPSESMR1_RS19270 | -
ATP:thiamin-phosphate phosphotransferase | ATP + H+ + Thiamine phosphate -> ADP + TPP | cytosol | 2.7.4.16 | - | -
ATP:thiamine diphosphotransferase | ATP + Thiamin <-> AMP + TPP + H+ | cytosol | 2.7.6.2 | SULPSESMR1_RS04080 | -
glycine oxidase | Glycine -> 3 H+ + Iminoglycine | cytosol | 1.4.3.19 | SULPSESMR1_RS19285 | -
1-Deoxy-D-xylulose-5-phosphate pyruvate-lyase (carboxylating) | Pyruvate + H+ + Glyceraldehyde3-phosphate -> CO2 + 1-deoxy-D-xylulose5-phosphate | cytosol | 2.2.1.7 | SULPSESMR1_RS14965 | -